Vitamin B2 metabolism in Sutterella wadsworthensis 3 1 45B
Subsystem of AGORA2 Sutterella wadsworthensis 3 1 45B, a genome-scale metabolic model of Sutterella wadsworthensis 3 1 45B, version 2.01. It holds 12 reactions and 9 genes.

1. 3,4-Dihydroxy-2-butanone-4-phosphate synthase (DB4PS), EC 4.1.99.12
   D-ribulose 5-phosphate(2-) => 3,4-dihydroxy-2-butanone 4-phosphate + Formate + H+  (cytosol)
   Genes: 742821.3.153_6.peg

2. riboflavin synthase (RBFSa), EC 2.5.1.9
   4-(1-D-Ribitylamino)-5-aminouracil + 3,4-dihydroxy-2-butanone 4-phosphate => 6,7-Dimethyl-8-(1-D-ribityl)lumazine + 2 H2O + phosphate  (cytosol)
   Genes: 742821.3.1486_8.peg

3. riboflavin synthase (RBFSb), EC 2.5.1.9
   2 6,7-Dimethyl-8-(1-D-ribityl)lumazine => 4-(1-D-Ribitylamino)-5-aminouracil + Riboflavin  (cytosol)
   Genes: 742821.3.1492_10.peg

4. Riboflavin Kinase (RBFK), EC 2.7.1.26
   ATP + Riboflavin => ADP + FMN + H+  (cytosol)
   Genes: 742821.3.1621_19_17.peg

5. FMN Adenylyltransferase (FMNAT), EC 2.7.7.2
   ATP + FMN + H+ => FAD + Diphosphate  (cytosol)
   Genes: 742821.3.1621_19_17.peg

6. diaminohydroxyphosphoribosylaminopryrimidine deaminase (25drapp) (DHPPDA2), EC 3.5.4.26
   2,5-Diamino-6-(ribosylamino)-4-(3H)-pyrimidinone 5-phosphate + H2O + H+ => 5-Amino-6-(5-phosphoribosylamino)uracil + Ammonium  (cytosol)
   Genes: 742821.3.1493_2_5.peg

7. 5-amino-6-(5-phosphoribosylamino)uracil reductase (APRAUR), EC 1.1.1.193
   5-Amino-6-(5-phosphoribosylamino)uracil + H+ + NADPH => 5-Amino-6-(5-phosphoribitylamino)uracil + NADP+  (cytosol)
   Genes: 742821.3.1493_2_5.peg

8. pyrimidine phosphatase (PMDPHT), EC 3.1.3.-
   5-Amino-6-(5-phosphoribitylamino)uracil + H2O => 4-(1-D-Ribitylamino)-5-aminouracil + phosphate  (cytosol)

9. GTP cyclohydrolase II (GTPCII), EC 3.5.4.25
   GTP + 3 H2O => 2,5-Diamino-6-hydroxy-4-(5-phosphoribosylamino)-pyrimidine + Formate + 2 H+ + Diphosphate  (cytosol)
   Genes: 742821.3.153_6.peg

10. diaminohydroxyphosphoribosylaminopyrimidine deaminase (DHPPDA), EC 3.5.4.26
   2,5-Diamino-6-hydroxy-4-(5-phosphoribosylamino)-pyrimidine + H2O + H+ => 5-Amino-6-(5-phosphoribosylamino)uracil + Ammonium  (cytosol)
   Genes: 742821.3.peg.1493

11. GTP diphosphokinase (GTPDPK), EC 2.7.6.5
   ATP + GTP => AMP + Guanosine 3-diphosphate 5-triphosphate + H+  (cytosol)
   Genes: 742821.3.peg.1958 or 742821.3.peg.2019

12. 5-Nucleotidase (dTMP) (NTD5_a), EC 3.1.3.35, 3.1.3.5, 3.1.3.89
   H2O + NMN => phosphate + N-Ribosylnicotinamide  (cytosol)
   Genes: 742821.3.peg.281

Genes: 742821.3.1493_2_5.peg, 742821.3.153_6.peg, 742821.3.peg.1493, 742821.3.1621_19_17.peg, 742821.3.peg.1958, 742821.3.peg.2019, 742821.3.peg.281, 742821.3.1486_8.peg, 742821.3.1492_10.peg